# Lipopolysaccharide biosynthesis - Aureimonas sp. OT7
KEGG pathway aala00540
Organism: Aureimonas sp. OT7 (Prokaryotes > Bacteria > Alphaproteobacteria > Aureimonas)
Genes are placed on KEGG's reference pathway by orthology. The organism may not use every step.
Class: Metabolism > Glycan biosynthesis and metabolism

Lipopolysaccharide (LPS) is the major component of the outer membrane of Gram-negative bacteria consisting of three domains: a hydrophobic anchor called lipid A, a non-repeating core oligosaccharide (OS) and a repetitive glycan polymer called O-antigen or O-polysaccharide (O-PS). The enzymes for the biosynthesis of lipid A are well conserved among Gram-negative bacterial species. The core OS connecting lipid A with O-antigen is divided into inner and outer parts. Five core types, K-12 and R1-R4, are identified in Escherichia coli, with the common inner part composed of Kdo (ketodeoxyoctulosonic acid) and Hep (heptose) residues and the outer part made of various sugar residues. O-antigen is the most variable part used for serotyping of pathogenic Escherichia coli, where about 170 types are known. All three domains are involved in toxicity, pathogenicity, antimicrobial resistance and other activities.

## KDO2-lipid A biosynthesis, Raetz pathway, LpxL-LpxM type (module M00060, partly present)
(1) UDP-N-acetyl-alpha-D-glucosamine => UDP-3-O-(3-hydroxytetradecanoyl)-N-acetylglucosamine. (3R)-3-Hydroxytetradecanoyl-[acyl-carrier protein] + UDP-N-acetyl-alpha-D-glucosamine <=> Acyl-carrier protein + UDP-3-O-(3-hydroxytetradecanoyl)-N-acetylglucosamine (R04567, EC 2.3.1.129). Catalysed by UDP-N-acetylglucosamine acyltransferase: lpxA (IGS74_13125).
(2) UDP-3-O-(3-hydroxytetradecanoyl)-N-acetylglucosamine => UDP-3-O-(3-hydroxytetradecanoyl)-D-glucosamine. UDP-3-O-(3-hydroxytetradecanoyl)-N-acetylglucosamine + H2O <=> UDP-3-O-(3-hydroxytetradecanoyl)-D-glucosamine + Acetate (R04587, EC 3.5.1.108). Catalysed by UDP-3-O-[3-hydroxymyristoyl] N-acetylglucosamine deacetylase: IGS74_09540.
(3) UDP-3-O-(3-hydroxytetradecanoyl)-D-glucosamine => UDP-2,3-bis(3-hydroxytetradecanoyl)glucosamine. UDP-3-O-(3-hydroxytetradecanoyl)-D-glucosamine + (3R)-3-Hydroxytetradecanoyl-[acyl-carrier protein] <=> UDP-2,3-bis(3-hydroxytetradecanoyl)glucosamine + Acyl-carrier protein (R04550, EC 2.3.1.191). Catalysed by UDP-3-O-[3-hydroxymyristoyl] glucosamine N-acyltransferase: lpxD (IGS74_13135).
(4) UDP-2,3-bis(3-hydroxytetradecanoyl)glucosamine => Lipid X. UDP-2,3-bis(3-hydroxytetradecanoyl)glucosamine + H2O <=> UMP + Lipid X (R04549, EC 3.6.1.54). Catalysed by UDP-2,3-diacylglucosamine hydrolase: lpxI (IGS74_13120).
(5) UDP-2,3-bis(3-hydroxytetradecanoyl)glucosamine + Lipid X => Lipid A disaccharide. UDP-2,3-bis(3-hydroxytetradecanoyl)glucosamine + Lipid X <=> UDP + Lipid A disaccharide (R04606, EC 2.4.1.182). Catalysed by lipid-A-disaccharide synthase: lpxB (IGS74_13115).
(6) Lipid A disaccharide => 2,3,2'3'-Tetrakis(3-hydroxytetradecanoyl)-D-glucosaminyl-1,6-beta-D-glucosamine 1,4'-bisphosphate. ATP + Lipid A disaccharide <=> ADP + 2,3,2'3'-Tetrakis(3-hydroxytetradecanoyl)-D-glucosaminyl-1,6-beta-D-glucosamine 1,4'-bisphosphate (R04657, EC 2.7.1.130). Catalysed by tetraacyldisaccharide 4'-kinase: IGS74_06820.
(7) 2,3,2'3'-Tetrakis(3-hydroxytetradecanoyl)-D-glucosaminyl-1,6-beta-D-glucosamine 1,4'-bisphosphate => 3-Deoxy-D-manno-octulosonyl-lipid IV(A). 2,3,2'3'-Tetrakis(3-hydroxytetradecanoyl)-D-glucosaminyl-1,6-beta-D-glucosamine 1,4'-bisphosphate + CMP-3-deoxy-D-manno-octulosonate <=> 3-Deoxy-D-manno-octulosonyl-lipid IV(A) + CMP (R04658, EC 2.4.99.12). Catalysed by 3-deoxy-D-manno-octulosonic-acid transferase: waaA (IGS74_06815).
(8) 3-Deoxy-D-manno-octulosonyl-lipid IV(A) => KDO2-lipid IVA. 3-Deoxy-D-manno-octulosonyl-lipid IV(A) + CMP-3-deoxy-D-manno-octulosonate <=> KDO2-lipid IVA + CMP (R05074, EC 2.4.99.13). Catalysed by 3-deoxy-D-manno-octulosonic-acid transferase: waaA.
(9) KDO2-lipid IVA => Lauroyl-KDO2-lipid IV(A). Reaction R05146. No gene is listed for this step.
(10) Lauroyl-KDO2-lipid IV(A) => KDO2-lipid A. Reaction R05075. No gene is listed for this step.

## Further reactions
- 1-Dephospho-KDO2-lipid A => 1-PEtN-KDO2-lipid A. Phosphatidylethanolamine + 1-Dephospho-KDO2-lipid A <=> Diacylglycerol + 1-PEtN-KDO2-lipid A (R12202, EC 2.7.8.43). Catalysed by lipid A ethanolaminephosphotransferase: IGS74_15160.
- KDO2-lipid A => KDO2-lipid A 1-(2-aminoethyl diphosphate). Phosphatidylethanolamine + KDO2-lipid A <=> Diacylglycerol + KDO2-lipid A 1-(2-aminoethyl diphosphate) (R11555, EC 2.7.8.43). Catalysed by lipid A ethanolaminephosphotransferase: IGS74_15160.
- KDO2-lipid A 1-(2-aminoethyl diphosphate) => KDO2-lipid A 1,4'-bis(2-aminoethyl diphosphate). Phosphatidylethanolamine + KDO2-lipid A 1-(2-aminoethyl diphosphate) <=> Diacylglycerol + KDO2-lipid A 1,4'-bis(2-aminoethyl diphosphate) (R11557, EC 2.7.8.43). Catalysed by lipid A ethanolaminephosphotransferase: IGS74_15160.
- 3-Deoxy-D-manno-octulosonyl-lipid IV(A) + CMP-3-deoxy-D-manno-octulosonate <=> Di[3-deoxy-D-manno-octulosonyl]-lipid IV(A) + CMP (R06285, EC 2.4.99.13). Catalysed by 3-deoxy-D-manno-octulosonic-acid transferase: waaA.

## Other genes on the map
- IGS74_16790: lipid
